One subsystem of AGORA2 Escherichia coli 88 1467, a genome-scale metabolic model of Escherichia coli 88 1467, version 2.01: 27 reactions and 28 genes.

1. 1,4-beta-D-Glucan glucohydrolase, EC 3.2.1.21
   cellobiose + Water => 2 D-glucose  (cytosol)
   Genes: WP_000871478.1
   MetaNetX MNXR6106

2. beta-glucosidase (methyl-alpha-D-glucoside), EC 3.2.1.21
   Water + alpha-Methyl-D-glucoside <=> D-glucose + methanol  (cytosol)
   Genes: WP_000871478.1
   MetaNetX MNXR94312

3. beta-glucosidase, EC 3.2.1.21
   Water + beta-Methylglucoside <=> D-glucose + methanol  (cytosol)
   Genes: WP_000871478.1
   MetaNetX MNXR94313

4. Maltose phosphorylase, EC 2.4.1.8
   Maltose + hydrogenphosphate <=> beta D-Glucose 1-phosphate + D-glucose  (cytosol)
   Genes: BD99_RS15725 and BD99_RS15725
   MetaNetX MNXR93724

5. alpha,alpha-Trehalose:orthophosphate beta-D-glucosyltransferase, EC 2.4.1.64
   hydrogenphosphate + Trehalose <=> beta D-Glucose 1-phosphate + D-glucose  (cytosol)
   Genes: BD99_RS15725 and BD99_RS15725
   MetaNetX MNXR93767

6. Sucrose:sucrose 1F-beta-D-fructosyltransferase
   2 Sucrose <=> 1F-beta-D-Fructosylsucrose + D-glucose  (cytosol)
   Genes: WP_001301736.1 or BD99_RS19010

7. beta-glucoside kinase, cellobiose kinase
   ATP + cellobiose => 6-Phospho-beta-D-glucosyl-(1,4)-D-glucose + ADP + proton  (cytosol)
   Genes: BD99_RS17375 or WP_001116570.1
   MetaNetX MNXR26477

8. glycogen synthase (ADPGlc), EC 2.4.1.21
   ADP alpha-D-glucoside(2-) => ADP + Glycogen + proton  (cytosol)
   Genes: BD99_RS05000
   MetaNetX MNXR80378

9. glycogen phosphorylase
   Glycogen + hydrogenphosphate => D-Glucose 1-phosphate  (cytosol)
   Genes: BD99_RS05070 or (WP_000993447.1 or BD99_RS05005 or WP_000081903.1)
   MetaNetX MNXR93939

10. 3 phospho D glyceroyl phosphate alpha D glucose 1 phosphate 6 phosphotransferase
   3-Phospho-D-glyceroyl phosphate + D-Glucose 1-phosphate => 3-Phospho-D-glycerate + Alpha-D-Glucose 1,6-bisphosphate  (cytosol)
   Genes: BD99_RS02305

11. D Glucose 1 phosphate D glucose 1 phosphate 6 phosphotransferase irreversible
   2 D-Glucose 1-phosphate + proton => Alpha-D-Glucose 1,6-bisphosphate + D-glucose  (cytosol)
   Genes: WP_001301733.1

12. Maltodextrin phosphorylase (maltopentaose), EC 2.4.1.1
   maltopentaose + hydrogenphosphate <=> D-Glucose 1-phosphate + Maltotetraose  (cytosol)
   Genes: BD99_RS05070
   MetaNetX MNXR83380

13. Maltodextrin phosphorylase (maltohexaose), EC 2.4.1.1
   Maltohexaose + hydrogenphosphate <=> D-Glucose 1-phosphate + maltopentaose  (cytosol)
   Genes: BD99_RS05070
   MetaNetX MNXR39735

14. Maltodextrin phosphorylase (maltoheptaose), EC 2.4.1.1
   maltoheptaose + hydrogenphosphate <=> D-Glucose 1-phosphate + Maltohexaose  (cytosol)
   Genes: BD99_RS05070
   MetaNetX MNXR39736

15. Amylomaltase (maltohexaose), EC 2.4.1.25
   Maltose + Maltohexaose => D-glucose + maltoheptaose  (cytosol)
   Genes: BD99_RS05075
   MetaNetX MNXR94166

16. Amylomaltase (maltopentaose), EC 2.4.1.25
   Maltose + maltopentaose => D-glucose + Maltohexaose  (cytosol)
   Genes: BD99_RS05075
   MetaNetX MNXR94165

17. Amylomaltase (maltotetraose), EC 2.4.1.25
   Maltose + Maltotetraose => D-glucose + maltopentaose  (cytosol)
   Genes: BD99_RS05075
   MetaNetX MNXR94164

18. maltose-6-phosphate hydrolase, EC 3.2.1.122
   Water + Maltose 6-phosphate => D-Glucose 6-phosphate + D-glucose  (cytosol)
   Genes: BD99_RS03385
   MetaNetX MNXR93691

19. alpha,alpha-trehalose-phosphate synthase (UDP-forming), EC 2.4.1.15
   D-Glucose 6-phosphate + UDPglucose => proton + alpha,alpha-Trehalose 6-phosphate + UDP  (cytosol)
   Genes: BD99_RS12910
   MetaNetX MNXR69996

20. trehalose-6-phosphate hydrolase, EC 3.2.1.93
   Water + alpha,alpha-Trehalose 6-phosphate => D-Glucose 6-phosphate + D-glucose  (cytosol)
   Genes: BD99_RS00640
   MetaNetX MNXR93690

21. trehalose-phosphatase, EC 3.1.3.12
   Water + alpha,alpha-Trehalose 6-phosphate => hydrogenphosphate + Trehalose  (cytosol)
   Genes: BD99_RS12905
   MetaNetX MNXR5121

22. maltose trehalose isomerase, EC 5.4.99.16
   Trehalose <=> Maltose  (cytosol)
   Genes: BD99_RS07310 or WP_000064252.1
   MetaNetX MNXR3648

23. Amylomaltase (maltotriose), EC 2.4.1.25
   Maltose + maltotriose => D-glucose + Maltotetraose  (cytosol)
   Genes: BD99_RS05075
   MetaNetX MNXR94163

24. Alpha-Glucosidase, EC 3.2.1.20
   Water + Maltose => 2 D-glucose  (cytosol)
   Genes: (WP_000695517.1 or WP_000380862.1) or BD99_RS21775
   KEGG R00028; MetaNetX MNXR101350

25. maltose O-acetyltransferase, EC 2.3.1.79
   Acetyl-CoA + Maltose <=> Acetyl-maltose + Coenzyme A  (cytosol)
   Genes: BD99_RS21495 or WP_000102553.1
   MetaNetX MNXR3392

26. Alpha, Alpha-Trehalase, EC 3.2.1.28
   Water + Trehalose => 2 D-glucose  (cytosol)
   Genes: WP_000934216.1 or BD99_RS04385
   KEGG R06103; MetaNetX MNXR95163

27. UDPglucose Pyrophosphohydrolase, EC 3.6.1.45, 3.6.1.8, 3.6.1.9
   Water + UDPglucose => D-Glucose 1-phosphate + 2 proton + UMP  (cytosol)
   Genes: BD99_RS21395
   KEGG R00287; MetaNetX MNXR105070

Genes: BD99_RS05075, WP_000871478.1, BD99_RS17375, WP_001116570.1, BD99_RS02305, WP_001301733.1, BD99_RS05070, WP_000993447.1, BD99_RS05005, WP_000081903.1, BD99_RS05000, WP_000695517.1, WP_000380862.1, BD99_RS21775, BD99_RS03385, BD99_RS21495, WP_000102553.1, BD99_RS15725, BD99_RS07310, WP_000064252.1, WP_001301736.1, BD99_RS19010, BD99_RS00640, BD99_RS12905, BD99_RS12910, WP_000934216.1, BD99_RS04385, BD99_RS21395

Subsystem: Starch and sucrose metabolism